One subsystem of L_lactis_NZ9000 (DriesClose/Validation-PaRMMoSaHN), a genome-scale metabolic model of an organism or community that the file does not name: 6 reactions and 2 genes.

- D-glucose-6-phosphate ⇌ D-fructose-6-phosphate in the cytosol. D-glucose-6-phosphate aldose-ketose-isomerase (EC 5.3.1.9), encoded by KDHFCO_12730.
- D-mannose-6-phosphate ⇌ D-fructose-6-phosphate in the cytosol. D-mannose-6-phosphate aldose-ketose-isomerase (EC 5.3.1.8), encoded by KDHFCO_09275.
- beta-D-Glucose 6-phosphate ⇌ D-fructose-6-phosphate in the cytosol. beta-D-Glucose 6-phosphate ketol-isomerase (EC 5.3.1.9), encoded by KDHFCO_12730.
- D-glucose-6-phosphate ⇌ beta-D-Glucose 6-phosphate in the cytosol. alpha-D-Glucose 6-phosphate ketol-isomerase (EC 5.3.1.9), encoded by KDHFCO_12730.
- D-mannose-6-phosphate ⇌ 6-O-phosphonato-beta-D-fructofuranose in the cytosol. D-mannose-6-phosphate aldose-ketose-isomerase (EC 5.3.1.8), encoded by KDHFCO_09275.
- 6-O-phosphonato-alpha-D-glucopyranose ⇌ 6-O-phosphonato-beta-D-fructofuranose in the cytosol. alpha-D-Glucose 6-phosphate ketol-isomerase (EC 5.3.1.9), encoded by KDHFCO_12730.

Genes: KDHFCO_12730, KDHFCO_09275

Subsystem: GDP-mannose biosynthesis